Cardiolipin Biosynthesis CL(i-12:0/i-18:0/a-17:0/i-14:0)[rac] (PW480719)

Organism: Homo sapiens
Category: Metabolic

Summary:
Cardiolipin (CL) is an important component of the inner mitochondrial membrane where it constitutes about 20% of the total lipid composition. It is essential for the optimal function of numerous enzymes that are involved in mitochondrial energy metabolism (Wikipedia). Cardiolipin biosynthesis occurs mainly in the mitochondria, but there also exists an alternative synthesis route for CDP-diacylglycerol that takes place in the endoplasmic reticulum. This second route may supplement this pathway. All membrane-localized enzymes are coloured dark green in the image. First, dihydroxyacetone phosphate (or glycerone phosphate) from glycolysis is used by the cytosolic enzyme glycerol-3-phosphate dehydrogenase [NAD(+)] to synthesize sn-glycerol 3-phosphate. Second, the mitochondrial outer membrane enzyme glycerol-3-phosphate acyltransferase esterifies an acyl-group to the sn-1 position of sn-glycerol 3-phosphate to form 1-acyl-sn-glycerol 3-phosphate (lysophosphatidic acid or LPA). Third, the enzyme 1-acyl-sn-glycerol-3-phosphate acyltransferase converts LPA into phosphatidic acid (PA or 1,2-diacyl-sn-glycerol 3-phosphate) by esterifying an acyl-group to the sn-2 position of the glycerol backbone. PA is then transferred to the inner mitochondrial membrane to continue cardiolipin synthesis. Fourth, magnesium-dependent phosphatidate cytidylyltransferase catalyzes the conversion of PA into CDP-diacylglycerol. Fifth, CDP-diacylglycerol--glycerol-3-phosphate 3-phosphatidyltransferase synthesizes phosphatidylglycerophosphate (PGP). Sixth, phosphatidylglycerophosphatase and protein-tyrosine phosphatase dephosphorylates PGP to form phosphatidylglycerol (PG). Last, cardiolipin synthase catalyzes the synthesis of cardiolipin by transferring a phosphatidyl group from a second CDP-diacylglycerol to PG. It requires a divalent metal cation cofactor.

Proteins:
Glycerol-3-phosphate dehydrogenase [NAD(+)], cytoplasmic (GPD1, P21695); 1-Acyl-sn-glycerol-3-phosphate acyltransferase epsilon (AGPAT5, Q9NUQ2); Phosphatidate cytidylyltransferase 2 (CDS2, O95674); CDP-diacylglycerol--glycerol-3-phosphate 3-phosphatidyltransferase, mitochondrial (PGS1, Q32NB8); Phosphatidylglycerophosphatase and protein-tyrosine phosphatase 1 (PTPMT1, Q8WUK0); Cardiolipin synthase (CRLS1, Q9UJA2); Glycerol-3-phosphate acyltransferase

Genes in the diagram:
GPAM

Metabolites:
CDP-DG(a-17:0/i-14:0); CDP-DG(i-12:0/i-18:0); Coenzyme A; Cytidine monophosphate; Cytidine triphosphate; Dihydroxyacetone phosphate; Glycerol 3-phosphate; Hydrogen Ion; Isododecanoyl-CoA; Isooctadecanoyl-CoA; LysoPA(i-12:0/0:0); NAD; NADH; PA(i-12:0/i-18:0); PG(16:0/16:0); PGP(i-12:0/i-18:0); Phosphate; Pyrophosphate; Water

Reactions among these elements:
1. Dihydroxyacetone phosphate + NADH => Glycerol 3-phosphate + NAD; enzyme: Glycerol-3-phosphate dehydrogenase [NAD(+)], cytoplasmic (GPD1)
2. Isododecanoyl-CoA + Glycerol 3-phosphate => Coenzyme A + LysoPA(i-12:0/0:0); enzyme: Glycerol-3-phosphate acyltransferase (GPAM)
3. LysoPA(i-12:0/0:0) + Isooctadecanoyl-CoA => PA(i-12:0/i-18:0) + Coenzyme A; enzyme: 1-Acyl-sn-glycerol-3-phosphate acyltransferase epsilon (AGPAT5)
4. Cytidine triphosphate + PA(i-12:0/i-18:0) => Pyrophosphate + CDP-DG(i-12:0/i-18:0); enzyme: Phosphatidate cytidylyltransferase 2 (CDS2)
5. CDP-DG(i-12:0/i-18:0) + Glycerol 3-phosphate => PGP(i-12:0/i-18:0) + Cytidine monophosphate; enzyme: CDP-diacylglycerol--glycerol-3-phosphate 3-phosphatidyltransferase, mitochondrial (PGS1)

References:
PMID 16678169, PMID 21173190, PMID 22409430, PMID 16460752